A KEGG organism pathway
Organism: Nicotiana tomentosiformis (Eukaryotes > Plants > Eudicots > Nightshade family) (part 6 of 12)
Projected from a reference pathway through KEGG orthologs, so not all of it need apply to this organism.

Reaction sequence 95:
(1) 1-Phosphatidyl-D-myo-inositol <=> (GlcNAc)1 (Ino-P)1. UDP-N-acetyl-D-glucosamine + 1-Phosphatidyl-D-myo-inositol <=> UDP + G00143 (R05916, EC 2.4.1.198). Catalysed by phosphatidylinositol N-acetylglucosaminyltransferase subunit A: 104111816; phosphatidylinositol N-acetylglucosaminyltransferase subunit H: 104097108; phosphatidylinositol N-acetylglucosaminyltransferase subunit C: 104119356; phosphatidylinositol N-acetylglucosaminyltransferase subunit Q: 104114317; phosphatidylinositol N-acetylglucosaminyltransferase subunit P: 104117429; dolichol phosphate-mannose biosynthesis regulatory protein: 104106902, 104111846.
(2) (GlcNAc)1 (Ino-P)1 <=> (GlcN)1 (Ino-P)1. G00143 + H2O <=> G00144 + Acetate (R05917, EC 3.5.1.89). Catalysed by N-acetylglucosaminylphosphatidylinositol deacetylase: 104109323.
(3) (GlcN)1 (Ino-P)1 <=> (GlcN)1 (Ino(acyl)-P)1. G00144 + Palmitoyl-CoA <=> G00145 + CoA (R05918, EC 2.3.-.-). Catalysed by glucosaminylphosphatidylinositol acyltransferase: 104090425, 104121290.
(4) (GlcN)1 (Ino(acyl)-P)1 <=> (GlcN)1 (Ino(acyl)-P)1 (Man)1. Dolichyl phosphate D-mannose + G00145 <=> Dolichyl phosphate + G00146 (R05919, EC 2.4.1.-). Catalysed by GPI mannosyltransferase 1 subunit M: 104105298; GPI mannosyltransferase 1 subunit X: 104095941, 104110381.
(5) (GlcN)1 (Ino(acyl)-P)1 (Man)1 <=> (GlcN)1 (Ino(acyl)-P)1 (Man)2. G00146 + Dolichyl phosphate D-mannose <=> G13128 + Dolichyl phosphate (R12350, EC 2.4.1.-). Catalysed by GPI mannosyltransferase 2: 104086221.
(6) (GlcN)1 (Ino(acyl)-P)1 (Man)2 <=> (GlcN)1 (Ino(acyl)-P)1 (Man)2 (EtN)1 (P)1. G13128 + Phosphatidylethanolamine <=> G00148 + 1,2-Diacyl-sn-glycerol (R12351, EC 2.7.-.-). Catalysed by GPI ethanolamine phosphate transferase 1: 104095527.
(7) (GlcN)1 (Ino(acyl)-P)1 (Man)2 (EtN)1 (P)1 <=> (GlcN)1 (Ino(acyl)-P)1 (Man)3 (EtN)1 (P)1. Dolichyl phosphate D-mannose + G00148 <=> Dolichyl phosphate + G00149 (R05922, EC 2.4.1.-). Catalysed by GPI mannosyltransferase 3: 104101268.
(8) (GlcN)1 (Ino(acyl)-P)1 (Man)3 (EtN)1 (P)1 <=> (GlcN)1 (Ino(acyl)-P)1 (Man)3 (EtN)2 (P)2. Phosphatidylethanolamine + G00149 <=> 1,2-Diacyl-sn-glycerol + G13044 (R08107, EC 2.7.-.-). Catalysed by GPI ethanolamine phosphate transferase 2/3 subunit F: 104108380; GPI ethanolamine phosphate transferase 3 subunit O: 104084645.
(9) (GlcN)1 (Ino(acyl)-P)1 (Man)3 (EtN)2 (P)2 <=> (GlcN)1 (Ino(acyl)-P)1 (Man)3 (EtN)3 (P)3. Phosphatidylethanolamine + G13044 <=> 1,2-Diacyl-sn-glycerol + G13152 (R12702, EC 2.7.-.-). Catalysed by GPI ethanolamine phosphate transferase 2/3 subunit F: 104108380; ethanolamine phosphate transferase 2 subunit G: 104114906.

Reaction sequence 96 (genes listed for only part of it):
(1) Malonyl-[acyl-carrier protein] <=> Malonyl-[acp] methyl ester. Reaction R09543. No gene is listed for this step.
(2) Malonyl-[acp] methyl ester <=> 3-Ketoglutaryl-[acp] methyl ester. Malonyl-[acp] methyl ester + Malonyl-[acyl-carrier protein] <=> 3-Ketoglutaryl-[acp] methyl ester + CO2 + Acyl-carrier protein (R10115, EC 2.3.1.179). Catalysed by 3-oxoacyl-[acyl-carrier-protein] synthase II: 104085101, 104087381, 104092262, 104103702, 104116089, 104118311.
(3) 3-Ketoglutaryl-[acp] methyl ester <=> 3-Hydroxyglutaryl-[acp] methyl ester. 3-Ketoglutaryl-[acp] methyl ester + NADPH + H+ <=> 3-Hydroxyglutaryl-[acp] methyl ester + NADP+ (R10116, EC 1.1.1.100). Catalysed by 3-oxoacyl-[acyl-carrier protein] reductase: 104094870, 104104020, 104107234, 104108676, 104109083.
(4) 3-Hydroxyglutaryl-[acp] methyl ester <=> Enoylglutaryl-[acp] methyl ester. 3-Hydroxyglutaryl-[acp] methyl ester <=> Enoylglutaryl-[acp] methyl ester + H2O (R10117, EC 4.2.1.59). Catalysed by 3-hydroxyacyl-[acyl-carrier-protein] dehydratase: 104096705, 104106427.
(5) Enoylglutaryl-[acp] methyl ester <=> Glutaryl-[acp] methyl ester. Enoylglutaryl-[acp] methyl ester + NADPH + H+ <=> Glutaryl-[acp] methyl ester + NADP+ (R10118, EC 1.3.1.10). Catalysed by enoyl-[acyl-carrier protein] reductase I: 104104756, 104109076, 104110523.
(6) Glutaryl-[acp] methyl ester <=> 3-Ketopimeloyl-[acp] methyl ester. Glutaryl-[acp] methyl ester + Malonyl-[acyl-carrier protein] <=> 3-Ketopimeloyl-[acp] methyl ester + CO2 + Acyl-carrier protein (R10119, EC 2.3.1.179). Catalysed by 3-oxoacyl-[acyl-carrier-protein] synthase II: 104085101, 104087381, 104092262, 104103702, 104116089, 104118311.
(7) 3-Ketopimeloyl-[acp] methyl ester <=> 3-Hydroxypimeloyl-[acp] methyl ester. 3-Ketopimeloyl-[acp] methyl ester + NADPH + H+ <=> 3-Hydroxypimeloyl-[acp] methyl ester + NADP+ (R10120, EC 1.1.1.100). Catalysed by 3-oxoacyl-[acyl-carrier protein] reductase: 104094870, 104104020, 104107234, 104108676, 104109083.
(8) 3-Hydroxypimeloyl-[acp] methyl ester <=> Enoylpimeloyl-[acp] methyl ester. 3-Hydroxypimeloyl-[acp] methyl ester <=> Enoylpimeloyl-[acp] methyl ester + H2O (R10121, EC 4.2.1.59). Catalysed by 3-hydroxyacyl-[acyl-carrier-protein] dehydratase: 104096705, 104106427.
(9) Enoylpimeloyl-[acp] methyl ester <=> Pimeloyl-[acyl-carrier protein] methyl ester. Enoylpimeloyl-[acp] methyl ester + NADPH + H+ <=> Pimeloyl-[acyl-carrier protein] methyl ester + NADP+ (R10122, EC 1.3.1.10). Catalysed by enoyl-[acyl-carrier protein] reductase I: 104104756, 104109076, 104110523.
(10) Pimeloyl-[acyl-carrier protein] methyl ester <=> Pimeloyl-[acyl-carrier protein]. Reaction R09725. No gene is listed for this step.

Reaction sequence 97 (genes listed for only part of it):
(1) L-Glutamyl-tRNA(Glu) <=> (S)-4-Amino-5-oxopentanoate. Reaction R04109 (104098341, 104105312), as in step 2 of reaction sequence 17.
(2) (S)-4-Amino-5-oxopentanoate <=> 5-Aminolevulinate. Reaction R02272 (104107841), as in step 3 of reaction sequence 17.
(3) 5-Aminolevulinate <=> Porphobilinogen. Reaction R00036 (104092888), as in step 4 of reaction sequence 17.
(4) Porphobilinogen <=> Hydroxymethylbilane. Reaction R00084 (104097736, 104103836), as in step 5 of reaction sequence 17.
(5) Hydroxymethylbilane <=> Uroporphyrinogen III. Reaction R03165 (104101896), as in step 6 of reaction sequence 17.
(6) Uroporphyrinogen III <=> Coproporphyrinogen III. Reaction R03197 (104104303, 104107853, 104114447), as in step 7 of reaction sequence 17.
(7) Coproporphyrinogen III <=> Coproporphyrin III. Coproporphyrinogen III + 3 Oxygen <=> Coproporphyrin III + 3 Hydrogen peroxide (R04178, EC 1.3.3.15). Catalysed by protoporphyrinogen/coproporphyrinogen III oxidase: 104099062, 104109448.
(8) Coproporphyrin III <=> Fe-coproporphyrin III. Fe-coproporphyrin III + 2 H+ <=> Coproporphyrin III + Fe2+ (R11329, EC 4.99.1.9). Catalysed by protoporphyrin/coproporphyrin ferrochelatase: 104116878, 104118904.
(9) Fe-coproporphyrin III <=> Heme. Reaction R11522. No gene is listed for this step.

Reaction sequence 98 (genes listed for only part of it):
(1) UDP-N-acetyl-alpha-D-glucosamine <=> UDP-3-O-(3-hydroxytetradecanoyl)-N-acetylglucosamine. (3R)-3-Hydroxytetradecanoyl-[acyl-carrier protein] + UDP-N-acetyl-alpha-D-glucosamine <=> Acyl-carrier protein + UDP-3-O-(3-hydroxytetradecanoyl)-N-acetylglucosamine (R04567, EC 2.3.1.129). Catalysed by UDP-N-acetylglucosamine acyltransferase: 104087442.
(2) UDP-3-O-(3-hydroxytetradecanoyl)-N-acetylglucosamine <=> UDP-3-O-(3-hydroxytetradecanoyl)-D-glucosamine. UDP-3-O-(3-hydroxytetradecanoyl)-N-acetylglucosamine + H2O <=> UDP-3-O-(3-hydroxytetradecanoyl)-D-glucosamine + Acetate (R04587, EC 3.5.1.108). Catalysed by UDP-3-O-[3-hydroxymyristoyl] N-acetylglucosamine deacetylase: 104117025.
(3) UDP-3-O-(3-hydroxytetradecanoyl)-D-glucosamine <=> UDP-2,3-bis(3-hydroxytetradecanoyl)glucosamine. UDP-3-O-(3-hydroxytetradecanoyl)-D-glucosamine + (3R)-3-Hydroxytetradecanoyl-[acyl-carrier protein] <=> UDP-2,3-bis(3-hydroxytetradecanoyl)glucosamine + Acyl-carrier protein (R04550, EC 2.3.1.191). Catalysed by UDP-3-O-[3-hydroxymyristoyl] glucosamine N-acyltransferase: 104094554.
(4) UDP-2,3-bis(3-hydroxytetradecanoyl)glucosamine <=> Lipid X. Reaction R04549. No gene is listed for this step.
(5) UDP-2,3-bis(3-hydroxytetradecanoyl)glucosamine + Lipid X <=> Lipid A disaccharide. UDP-2,3-bis(3-hydroxytetradecanoyl)glucosamine + Lipid X <=> UDP + Lipid A disaccharide (R04606, EC 2.4.1.182). Catalysed by lipid-A-disaccharide synthase: 104085925.
(6) Lipid A disaccharide <=> 2,3,2'3'-Tetrakis(3-hydroxytetradecanoyl)-D-glucosaminyl-1,6-beta-D-glucosamine 1,4'-bisphosphate. ATP + Lipid A disaccharide <=> ADP + 2,3,2'3'-Tetrakis(3-hydroxytetradecanoyl)-D-glucosaminyl-1,6-beta-D-glucosamine 1,4'-bisphosphate (R04657, EC 2.7.1.130). Catalysed by tetraacyldisaccharide 4'-kinase: 104119485.
(7) 2,3,2'3'-Tetrakis(3-hydroxytetradecanoyl)-D-glucosaminyl-1,6-beta-D-glucosamine 1,4'-bisphosphate <=> 3-Deoxy-D-manno-octulosonyl-lipid IV(A). 2,3,2'3'-Tetrakis(3-hydroxytetradecanoyl)-D-glucosaminyl-1,6-beta-D-glucosamine 1,4'-bisphosphate + CMP-3-deoxy-D-manno-octulosonate <=> 3-Deoxy-D-manno-octulosonyl-lipid IV(A) + CMP (R04658, EC 2.4.99.12). Catalysed by 3-deoxy-D-manno-octulosonic-acid transferase: 104117818.
(8) 3-Deoxy-D-manno-octulosonyl-lipid IV(A) <=> KDO2-lipid IVA. 3-Deoxy-D-manno-octulosonyl-lipid IV(A) + CMP-3-deoxy-D-manno-octulosonate <=> KDO2-lipid IVA + CMP (R05074, EC 2.4.99.13). Catalysed by 3-deoxy-D-manno-octulosonic-acid transferase: 104117818.
(9) KDO2-lipid IVA <=> Lauroyl-KDO2-lipid IV(A). Reaction R05146. No gene is listed for this step.
(10) Lauroyl-KDO2-lipid IV(A) <=> KDO2-lipid A. Reaction R05075. No gene is listed for this step.

Reaction sequence 99 (genes listed for only part of it):
(1) L-Glutamyl-tRNA(Glu) <=> (S)-4-Amino-5-oxopentanoate. Reaction R04109 (104098341, 104105312), as in step 2 of reaction sequence 17.
(2) (S)-4-Amino-5-oxopentanoate <=> 5-Aminolevulinate. Reaction R02272 (104107841), as in step 3 of reaction sequence 17.
(3) 5-Aminolevulinate <=> Porphobilinogen. Reaction R00036 (104092888), as in step 4 of reaction sequence 17.
(4) Porphobilinogen <=> Hydroxymethylbilane. Reaction R00084 (104097736, 104103836), as in step 5 of reaction sequence 17.
(5) Hydroxymethylbilane <=> Uroporphyrinogen III. Reaction R03165 (104101896), as in step 6 of reaction sequence 17.
(6) Uroporphyrinogen III <=> Precorrin 2. 2 S-Adenosyl-L-methionine + Uroporphyrinogen III <=> 2 S-Adenosyl-L-homocysteine + Precorrin 2 (R03194, EC 2.1.1.107). Catalysed by uroporphyrin-III C-methyltransferase: 104116919.
(7) Precorrin 2 <=> Sirohydrochlorin. Reaction R03947. No gene is listed for this step.
(8) Sirohydrochlorin <=> Siroheme. Siroheme + 2 H+ <=> Fe2+ + Sirohydrochlorin (R02864, EC 4.99.1.4). Catalysed by sirohydrochlorin ferrochelatase: 104120867.

Reaction sequence 100 (genes listed for only part of it):
(1) AMP <=> IMP. AMP + H2O <=> IMP + Ammonia (R00181, EC 3.5.4.6). Catalysed by AMP deaminase: 104087739, 104108848.
(2) IMP <=> Inosine. IMP + H2O <=> Inosine + Orthophosphate (R01126, EC 3.1.3.5). Catalysed by 5'/3'-nucleotidase: 104086340, 104108863, 104109850, 104111622.
(3) From the substrate of step 1: AMP <=> Adenosine. AMP + H2O <=> Adenosine + Orthophosphate (R00183, EC 3.1.3.5). Catalysed by 5'/3'-nucleotidase: 104086340, 104108863, 104109850, 104111622.
(4) Adenosine <=> Inosine. Reaction R01560. No gene is listed for this step.
(5) Inosine <=> Hypoxanthine. Reaction R01863. No gene is listed for this step.
(6) Hypoxanthine <=> Xanthine. Hypoxanthine + NAD+ + H2O <=> Xanthine + NADH + H+ (R01768, EC 1.17.1.4). Catalysed by xanthine dehydrogenase/oxidase: 104111014. Alternatively: Hypoxanthine + Oxygen + H2O <=> Xanthine + Hydrogen peroxide (R01769, EC 1.17.3.2). Catalysed by xanthine dehydrogenase/oxidase: 104111014.
(7) Xanthine <=> Urate. Xanthine + NAD+ + H2O <=> Urate + NADH + H+ (R02103, EC 1.17.1.4). Catalysed by xanthine dehydrogenase/oxidase: 104111014. Alternatively: Xanthine + H2O + Oxygen <=> Urate + Hydrogen peroxide (R02107, EC 1.17.3.2). Catalysed by xanthine dehydrogenase/oxidase: 104111014.

Reaction sequence 101 (genes listed for only part of it):
(1) 4-Hydroxybenzoate + all-trans-Polyprenyl diphosphate <=> 4-Hydroxy-3-polyprenylbenzoate. all-trans-Polyprenyl diphosphate + 4-Hydroxybenzoate <=> 4-Hydroxy-3-polyprenylbenzoate + Diphosphate (R05000, EC 2.5.1.39). Catalysed by 4-hydroxybenzoate polyprenyltransferase: 104090133.
(2) 4-Hydroxy-3-polyprenylbenzoate <=> 3,4-Dihydroxy-5-polyprenylbenzoate. 4-Hydroxy-3-polyprenylbenzoate + 2 Reduced [2Fe-2S] ferredoxin + Oxygen + 2 H+ <=> 3,4-Dihydroxy-5-polyprenylbenzoate + 2 Oxidized [2Fe-2S] ferredoxin + H2O (R08770, EC 1.14.15.45). Catalysed by 4-hydroxy-3-polyprenylbenzoate 5-hydroxylase / 2-methoxy-6-polyprenylphenol 4-hydroxylase: 104112953.
(3) 3,4-Dihydroxy-5-polyprenylbenzoate <=> 3-Methoxy-4-hydroxy-5-polyprenylbenzoate. 3,4-Dihydroxy-5-polyprenylbenzoate + S-Adenosyl-L-methionine <=> 3-Methoxy-4-hydroxy-5-polyprenylbenzoate + S-Adenosyl-L-homocysteine (R08771, EC 2.1.1.114). Catalysed by polyprenyldihydroxybenzoate methyltransferase / 3-demethylubiquinol 3-O-methyltransferase: 104098748.
(4) 3-Methoxy-4-hydroxy-5-polyprenylbenzoate <=> 2-Polyprenyl-6-methoxyphenol. 3-Methoxy-4-hydroxy-5-polyprenylbenzoate <=> 2-Polyprenyl-6-methoxyphenol + CO2 (R08772, EC 4.1.1.130). Catalysed by 4-hydroxy-3-methoxy-5-polyprenylbenzoate decarboxylase: 104090474.
(5) 2-Polyprenyl-6-methoxyphenol <=> 2-Methoxy-6-all-trans-polyprenyl-1,4-benzoquinol. 2-Polyprenyl-6-methoxyphenol + 2 Reduced [2Fe-2S] ferredoxin + Oxygen + 2 H+ <=> 2-Methoxy-6-all-trans-polyprenyl-1,4-benzoquinol + 2 Oxidized [2Fe-2S] ferredoxin + H2O (R13426, EC 1.14.15.46). Catalysed by 4-hydroxy-3-polyprenylbenzoate 5-hydroxylase / 2-methoxy-6-polyprenylphenol 4-hydroxylase: 104112953.
(6) 2-Methoxy-6-all-trans-polyprenyl-1,4-benzoquinol <=> 5-Methoxy-2-methyl-3-(all-trans-polyprenyl)benzene-1,4-diol. S-Adenosyl-L-methionine + 2-Methoxy-6-all-trans-polyprenyl-1,4-benzoquinol <=> S-Adenosyl-L-homocysteine + 5-Methoxy-2-methyl-3-(all-trans-polyprenyl)benzene-1,4-diol (R09737, EC 2.1.1.201). Catalysed by 2-methoxy-6-polyprenyl-1,4-benzoquinol methylase: 104111408.
(7) 5-Methoxy-2-methyl-3-(all-trans-polyprenyl)benzene-1,4-diol => 2-Polyprenyl-3-methyl-6-methoxy-1,4-benzoquinone. Reaction R13456. No gene is listed for this step.
(8) 2-Polyprenyl-3-methyl-6-methoxy-1,4-benzoquinone <=> 2-Polyprenyl-3-methyl-5-hydroxy-6-methoxy-1,4-benzoquinone. Reaction R13408. No gene is listed for this step.
(9) 2-Polyprenyl-3-methyl-5-hydroxy-6-methoxy-1,4-benzoquinone <=> Ubiquinone. 2-Polyprenyl-3-methyl-5-hydroxy-6-methoxy-1,4-benzoquinone + S-Adenosyl-L-methionine <=> Ubiquinone + S-Adenosyl-L-homocysteine (R08781, EC 2.1.1.64). Catalysed by polyprenyldihydroxybenzoate methyltransferase / 3-demethylubiquinol 3-O-methyltransferase: 104098748.

Reaction sequence 102:
(1) Propanoyl-CoA <=> Propenoyl-CoA. Propanoyl-CoA + Oxygen <=> Propenoyl-CoA + Hydrogen peroxide (R12356, EC 1.3.3.6). Catalysed by acyl-CoA oxidase: 104094681, 104113196, 104114374, 104119660.
(2) Propenoyl-CoA <=> 3-Hydroxypropionyl-CoA. 3-Hydroxypropionyl-CoA <=> Propenoyl-CoA + H2O (R03045, EC 4.2.1.17). Catalysed by enoyl-CoA hydratase: 104110431.
(3) 3-Hydroxypropionyl-CoA <=> 3-Hydroxypropanoate. 3-Hydroxypropanoate + CoA <=> 3-Hydroxypropionyl-CoA + H2O (R03158, EC 3.1.2.4). Catalysed by 3-hydroxyisobutyryl-CoA hydrolase: 104089282, 104089447, 104091142, 104095630, 104104678, 104115801, 104116696.
(4) 3-Hydroxypropanoate <=> 3-Oxopropanoate. 3-Hydroxypropanoate + NAD+ <=> 3-Oxopropanoate + NADH + H+ (R01608, EC 1.1.1.59). Catalysed by 3-hydroxyisobutyrate/3-hydroxypropionate dehydrogenase: 104113587.
(5) 3-Oxopropanoate <=> Acetyl-CoA. 3-Oxopropanoate + CoA + NAD+ <=> Acetyl-CoA + CO2 + NADH + H+ (R00705, EC 1.2.1.18, 1.2.1.27). Catalysed by malonate-semialdehyde dehydrogenase (acetylating) / methylmalonate-semialdehyde dehydrogenase: 104111545, 104111546. Alternatively: 3-Oxopropanoate + CoA + NADP+ <=> Acetyl-CoA + CO2 + NADPH + H+ (R00706, EC 1.2.1.18). Catalysed by malonate-semialdehyde dehydrogenase (acetylating) / methylmalonate-semialdehyde dehydrogenase: 104111545, 104111546.

Reaction sequence 103 (genes listed for only part of it):
(1) Xanthine <=> Urate. Reaction R02103 (104111014), as in step 7 of reaction sequence 100. Alternatively: Reaction R02107 (104111014), as in step 7 of reaction sequence 100.
(2) Urate <=> 5-Hydroxyisourate. Urate + Oxygen + H2O <=> 5-Hydroxyisourate + Hydrogen peroxide (R02106, EC 1.7.3.3). Catalysed by urate oxidase: 104091371.
(3) 5-Hydroxyisourate <=> 5-Hydroxy-2-oxo-4-ureido-2,5-dihydro-1H-imidazole-5-carboxylate. 5-Hydroxyisourate + H2O <=> 5-Hydroxy-2-oxo-4-ureido-2,5-dihydro-1H-imidazole-5-carboxylate (R06601, EC 3.5.2.17). Catalysed by 5-hydroxyisourate hydrolase / 2-oxo-4-hydroxy-4-carboxy-5-ureidoimidazoline decarboxylase: 104091143.
(4) 5-Hydroxy-2-oxo-4-ureido-2,5-dihydro-1H-imidazole-5-carboxylate <=> (S)-Allantoin. 5-Hydroxy-2-oxo-4-ureido-2,5-dihydro-1H-imidazole-5-carboxylate <=> (S)-Allantoin + CO2 (R06604, EC 4.1.1.97). Catalysed by 5-hydroxyisourate hydrolase / 2-oxo-4-hydroxy-4-carboxy-5-ureidoimidazoline decarboxylase: 104091143.
(5) (S)-Allantoin <=> Allantoate. (S)-Allantoin + H2O <=> Allantoate (R02425, EC 3.5.2.5). Catalysed by allantoinase: 104089728.
(6) Allantoate <=> Urea. Reaction R02422. No gene is listed for this step.

Reaction sequence 104 (genes listed for only part of it):
(1) Ammonia <=> L-Glutamine. ATP + L-Glutamate + Ammonia <=> ADP + Orthophosphate + L-Glutamine (R00253, EC 6.3.1.2). Catalysed by glutamine synthetase: 104107070, 104119270, 104119980, 104121330.
(2) L-Glutamine <=> Carbamoyl phosphate. 2 ATP + L-Glutamine + HCO3- + H2O <=> 2 ADP + Orthophosphate + L-Glutamate + Carbamoyl phosphate (R00575, EC 6.3.5.5). Catalysed by carbamoyl-phosphate synthase large subunit: 104088841; carbamoyl-phosphate synthase small subunit: 104103847.
(3) Carbamoyl phosphate <=> L-Citrulline. Reaction R01398 (104105212, 104107769), as in step 1 of reaction sequence 78.
(4) L-Citrulline <=> N-(L-Arginino)succinate. Reaction R01954 (104084559), as in step 2 of reaction sequence 78.
(5) N-(L-Arginino)succinate <=> L-Arginine. Reaction R01086 (104115688), as in step 3 of reaction sequence 78.
(6) L-Arginine <=> CO2 + Ammonia. Reaction R13308. No gene is listed for this step.

Reaction sequence 105 (genes listed for only part of it):
(1) D-Glucose 1-phosphate <=> UDP-glucose. Reaction R00289 (104094835, 104108892, 104117584, 104119089, 104085415), as in step 1 of reaction sequence 47.
(2) UDP-glucose <=> UDP-glucuronate. Reaction R00286 (104085341, 104088823, 104092919, 104120243), as in step 1 of reaction sequence 79.
(3) UDP-glucuronate <=> beta-D-Glucuronoside. Reaction R01383. No gene is listed for this step.
(4) beta-D-Glucuronoside <=> D-Glucuronate. Reaction R01478. No gene is listed for this step.
(5) D-Glucuronate <=> L-Gulonate. L-Gulonate + NADP+ <=> D-Glucuronate + NADPH + H+ (R01481, EC 1.1.1.2). Catalysed by alcohol dehydrogenase (NADP+): 104097840, 104108274, 104112826.
(6) L-Gulonate <=> L-Gulono-1,4-lactone. Reaction R02933. No gene is listed for this step.
(7) L-Gulono-1,4-lactone => Ascorbate. L-Gulono-1,4-lactone + Oxygen <=> L-xylo-Hexulonolactone + Hydrogen peroxide (R03184, EC 1.1.3.8). Catalysed by L-gulonolactone oxidase: 104091950, 104093860, 104107894. Then: Ascorbate <=> L-xylo-Hexulonolactone (R00647). Non-enzymatic. Alternatively: L-Gulono-1,4-lactone + Oxygen <=> Ascorbate + Hydrogen peroxide (R10053, EC 1.1.3.8). Catalysed by L-gulonolactone oxidase: 104091950, 104093860, 104107894.

Reaction sequence 106 (genes listed for only part of it):
(1) L-Valine <=> 3-Methyl-2-oxobutanoic acid. Reaction R01214 (104090227, 104090228, 104093427, 104111592, 104112747, 104120092), as in step 5 of reaction sequence 10.
(2) 3-Methyl-2-oxobutanoic acid <=> 2-Dehydropantoate. 5,10-Methylenetetrahydrofolate + 3-Methyl-2-oxobutanoic acid + H2O <=> Tetrahydrofolate + 2-Dehydropantoate (R01226, EC 2.1.2.11). Catalysed by 3-methyl-2-oxobutanoate hydroxymethyltransferase: 104108171.
(3) 2-Dehydropantoate <=> (R)-Pantoate. Reaction R02472. No gene is listed for this step.
(4) New starting compound: L-Aspartate <=> beta-Alanine. L-Aspartate <=> beta-Alanine + CO2 (R00489, EC 4.1.1.15). Catalysed by glutamate decarboxylase: 104108830, 104108891, 104110227, 104121151.
(5) (R)-Pantoate + beta-Alanine <=> Pantothenate. ATP + (R)-Pantoate + beta-Alanine <=> AMP + Diphosphate + Pantothenate (R02473, EC 6.3.2.1). Catalysed by pantoate--beta-alanine ligase: 104109877.

Reaction sequence 107 (genes listed for only part of it):
(1) (6Z,9Z,12Z,15Z,18Z,21Z)-Tetracosahexaenoyl-CoA => (2E,6Z,9Z,12Z,15Z,18Z,21Z)-Tetracosaheptaenoyl-CoA. (6Z,9Z,12Z,15Z,18Z,21Z)-Tetracosahexaenoyl-CoA + Oxygen <=> (2E,6Z,9Z,12Z,15Z,18Z,21Z)-Tetracosaheptaenoyl-CoA + Hydrogen peroxide (R07934, EC 1.3.3.6). Catalysed by acyl-CoA oxidase: 104094681, 104113196, 104114374, 104119660.
(2) (2E,6Z,9Z,12Z,15Z,18Z,21Z)-Tetracosaheptaenoyl-CoA => (3R,6Z,9Z,12Z,15Z,18Z,21Z)-3-Hydroxytetracosahexaenoyl-CoA. Reaction R07935. No gene is listed for this step.
(3) (3R,6Z,9Z,12Z,15Z,18Z,21Z)-3-Hydroxytetracosahexaenoyl-CoA => (6Z,9Z,12Z,15Z,18Z,21Z)-3-Oxotetracosahexaenoyl-CoA. Reaction R07936. No gene is listed for this step.
(4) (6Z,9Z,12Z,15Z,18Z,21Z)-3-Oxotetracosahexaenoyl-CoA => (4Z,7Z,10Z,13Z,16Z,19Z)-Docosahexaenoyl-CoA. (4Z,7Z,10Z,13Z,16Z,19Z)-Docosahexaenoyl-CoA + Acetyl-CoA <=> CoA + (6Z,9Z,12Z,15Z,18Z,21Z)-3-Oxotetracosahexaenoyl-CoA (R07937, EC 2.3.1.16). Catalysed by acetyl-CoA acyltransferase 1: 104111750, 104119786.
(5) New starting compound: (6Z,9Z,12Z,15Z,18Z)-Tetracosapentaenoyl-CoA => (2E,6Z,9Z,12Z,15Z,18Z)-Tetracosahexaenoyl-CoA. (6Z,9Z,12Z,15Z,18Z)-Tetracosapentaenoyl-CoA + Oxygen <=> (2E,6Z,9Z,12Z,15Z,18Z)-Tetracosahexaenoyl-CoA + Hydrogen peroxide (R07950, EC 1.3.3.6). Catalysed by acyl-CoA oxidase: 104094681, 104113196, 104114374, 104119660.
(6) (2E,6Z,9Z,12Z,15Z,18Z)-Tetracosahexaenoyl-CoA => (3R,6Z,9Z,12Z,15Z,18Z)-3-Hydroxytetracosapentaenoyl-CoA. Reaction R07951. No gene is listed for this step.
(7) (3R,6Z,9Z,12Z,15Z,18Z)-3-Hydroxytetracosapentaenoyl-CoA => (6Z,9Z,12Z,15Z,18Z)-3-Oxotetracosapentaenoyl-CoA. Reaction R07952. No gene is listed for this step.
(8) (6Z,9Z,12Z,15Z,18Z)-3-Oxotetracosapentaenoyl-CoA => (4Z,7Z,10Z,13Z,16Z)-Docosapentaenoyl-CoA. (4Z,7Z,10Z,13Z,16Z)-Docosapentaenoyl-CoA + Acetyl-CoA <=> CoA + (6Z,9Z,12Z,15Z,18Z)-3-Oxotetracosapentaenoyl-CoA (R07953, EC 2.3.1.16). Catalysed by acetyl-CoA acyltransferase 1: 104111750, 104119786.

Reaction sequence 108 (genes listed for only part of it):
(1) L-Methionine <=> S-Adenosyl-L-methionine. Reaction R00177 (104087158, 104092238, 104103064, 104103657, 104104053, 104109902, 104116799), as in step 1 of reaction sequence 16.
(2) S-Adenosyl-L-methionine <=> Nicotianamine. 3 S-Adenosyl-L-methionine <=> 3 5'-Methylthioadenosine + Nicotianamine (R00075, EC 2.5.1.43). Catalysed by nicotianamine synthase: 104104973, 104111414.
(3) Nicotianamine <=> 3''-Deamino-3''-oxonicotianamine. Reaction R07277. No gene is listed for this step.
(4) 3''-Deamino-3''-oxonicotianamine <=> 2'-Deoxymugineic acid. 2'-Deoxymugineic acid + NAD+ <=> 3''-Deamino-3''-oxonicotianamine + NADH + H+ (R07141, EC 1.1.1.285). Catalysed by 3''-deamino-3''-oxonicotianamine reductase: 104092106, 104103537. Alternatively: 2'-Deoxymugineic acid + NADP+ <=> 3''-Deamino-3''-oxonicotianamine + NADPH + H+ (R07142, EC 1.1.1.285). Catalysed by 3''-deamino-3''-oxonicotianamine reductase: 104092106, 104103537.
(5) 2'-Deoxymugineic acid <=> Mugineic acid. Reaction R07185. No gene is listed for this step.
(6) Mugineic acid <=> 3-Epihydroxymugineic acid. Reaction R07186. No gene is listed for this step.
(7) From the product of step 4: 2'-Deoxymugineic acid <=> 3-Epihydroxy-2'-deoxymugineic acid. Reaction R07187. No gene is listed for this step.
(8) 3-Epihydroxy-2'-deoxymugineic acid <=> 3-Epihydroxymugineic acid. Reaction R12826. No gene is listed for this step.

Reaction sequence 109 (genes listed for only part of it):
(1) 3-Methyl-2-oxobutanoic acid <=> 2-Dehydropantoate. Reaction R01226 (104108171), as in step 2 of reaction sequence 106.
(2) 2-Dehydropantoate <=> (R)-Pantoate. Reaction R02472. No gene is listed for this step.
(3) New starting compound: Spermine <=> 3-Aminopropanal. Spermine + Oxygen + H2O <=> Spermidine + 3-Aminopropanal + Hydrogen peroxide (R09076, EC 1.5.3.16, 1.5.3.17). Catalysed by spermine oxidase: 104092977, 104098345, 104111189; polyamine oxidase: 104104873; polyamine oxidase: 104086117, 104093043, 104097366, 104107681.
(4) 3-Aminopropanal <=> beta-Alanine. 3-Aminopropanal + NAD+ + H2O <=> beta-Alanine + NADH + H+ (R00904, EC 1.2.1.3). Catalysed by aldehyde dehydrogenase (NAD+): 104087371, 104089966, 104095555, 104105620, 104109643; aldehyde dehydrogenase family 7 member A1: 104107938.
(5) (R)-Pantoate + beta-Alanine <=> Pantothenate. Reaction R02473 (104109877), as in step 5 of reaction sequence 106.

Reaction sequence 110:
(1) Chorismate <=> Prephenate. Reaction R01715 (104106309, 104106992), as in step 1 of reaction sequence 59.
(2) Prephenate <=> Phenylpyruvate. Prephenate <=> Phenylpyruvate + H2O + CO2 (R01373, EC 4.2.1.51, 4.2.1.91). Catalysed by arogenate/prephenate dehydratase: 104098183, 104100726, 104110166, 104116288.
(3) Phenylpyruvate <=> L-Phenylalanine. L-Phenylalanine + 2-Oxoglutarate <=> Phenylpyruvate + L-Glutamate (R00694, EC 2.6.1.1, 2.6.1.5, 2.6.1.9). Catalysed by aspartate aminotransferase, chloroplastic: 104111195; tyrosine aminotransferase: 104104119, 104104136, 104104148, 104108282, 104119618; histidinol-phosphate aminotransferase: 104105751; aspartate aminotransferase, cytoplasmic: 104091393, 104109843; aspartate aminotransferase, mitochondrial: 104090398, 104115756; bifunctional aspartate aminotransferase and glutamate/aspartate-prephenate aminotransferase: 104111606.

Reaction sequence 111 (genes listed for only part of it):
(1) L-Methionine <=> S-Adenosyl-L-methionine. Reaction R00177 (104087158, 104092238, 104103064, 104103657, 104104053, 104109902, 104116799), as in step 1 of reaction sequence 16.
(2) S-Adenosyl-L-methionine <=> S-Adenosyl-L-homocysteine. S-Adenosyl-L-methionine + DNA cytosine <=> S-Adenosyl-L-homocysteine + 5-Methylcytosine in DNA (R04858, EC 2.1.1.37). Catalysed by DNA (cytosine-5)-methyltransferase 1: 104087825, 104116108, 104116472, 104118074; DNA (cytosine-5)-methyltransferase 3: 104087003.
(3) S-Adenosyl-L-homocysteine <=> L-Homocysteine. S-Adenosyl-L-homocysteine + H2O <=> Adenosine + L-Homocysteine (R00192, EC 3.13.2.1). Catalysed by adenosylhomocysteinase: 104100928, 104113608.
(4) L-Serine + L-Homocysteine <=> L-Cystathionine. Reaction R01290. No gene is listed for this step.

Reaction sequence 112 (genes listed for only part of it):
(1) 1-Phosphatidyl-D-myo-inositol <=> 1-Phosphatidyl-1D-myo-inositol 4-phosphate. ATP + 1-Phosphatidyl-D-myo-inositol <=> ADP + 1-Phosphatidyl-1D-myo-inositol 4-phosphate (R03361, EC 2.7.1.67). Catalysed by phosphatidylinositol 4-kinase A: 104096321, 104099078, 104117891; phosphatidylinositol 4-kinase B: 104111585.
(2) 1-Phosphatidyl-1D-myo-inositol 4-phosphate <=> 1-Phosphatidyl-D-myo-inositol 4,5-bisphosphate. ATP + 1-Phosphatidyl-1D-myo-inositol 4-phosphate <=> ADP + 1-Phosphatidyl-D-myo-inositol 4,5-bisphosphate (R03469, EC 2.7.1.68). Catalysed by 1-phosphatidylinositol-4-phosphate 5-kinase: 104094416, 104098184, 104102614, 104104696, 104112501, 104113417, 104114669, 104114858, 104119504.
(3) 1-Phosphatidyl-D-myo-inositol 4,5-bisphosphate <=> D-myo-Inositol 1,4,5-trisphosphate. 1-Phosphatidyl-D-myo-inositol 4,5-bisphosphate + H2O <=> D-myo-Inositol 1,4,5-trisphosphate + 1,2-Diacyl-sn-glycerol (R03435, EC 3.1.4.11). Catalysed by phosphatidylinositol phospholipase C, delta: 104084454, 104084455, 104099765, 104104097, 104105605, 104114075.
(4) D-myo-Inositol 1,4,5-trisphosphate <=> 1D-myo-Inositol 1,3,4,5-tetrakisphosphate. Reaction R03433. No gene is listed for this step.

Reaction sequence 113 (genes listed for only part of it):
(1) D-Ribulose 5-phosphate <=> D-Arabinose 5-phosphate. D-Arabinose 5-phosphate <=> D-Ribulose 5-phosphate (R01530, EC 5.3.1.13). Catalysed by arabinose-5-phosphate isomerase: 104116072.
(2) D-Arabinose 5-phosphate <=> 3-Deoxy-D-manno-octulosonate 8-phosphate. 3-Deoxy-D-manno-octulosonate 8-phosphate + Orthophosphate <=> Phosphoenolpyruvate + D-Arabinose 5-phosphate + H2O (R03254, EC 2.5.1.55). Catalysed by 2-dehydro-3-deoxyphosphooctonate aldolase (KDO 8-P synthase): 104111222.
(3) 3-Deoxy-D-manno-octulosonate 8-phosphate <=> 3-Deoxy-D-manno-octulosonate. Reaction R03350. No gene is listed for this step.
(4) 3-Deoxy-D-manno-octulosonate <=> CMP-3-deoxy-D-manno-octulosonate. CTP + 3-Deoxy-D-manno-octulosonate <=> Diphosphate + CMP-3-deoxy-D-manno-octulosonate (R03351, EC 2.7.7.38). Catalysed by 3-deoxy-manno-octulosonate cytidylyltransferase (CMP-KDO synthetase): 104100920, 104115008.

Reaction sequence 114 (genes listed for only part of it):
(1) Pyruvate <=> (R)-2-Methylmalate. Reaction R07399. No gene is listed for this step.
(2) (R)-2-Methylmalate <=> 2-Methylmaleate. (R)-2-Methylmalate <=> 2-Methylmaleate + H2O (R03896, EC 4.2.1.35). Catalysed by 3-isopropylmalate/(R)-2-methylmalate dehydratase large subunit: 104086474, 104086475, 104113497; 3-isopropylmalate/(R)-2-methylmalate dehydratase small subunit: 104108560.
(3) 2-Methylmaleate <=> D-erythro-3-Methylmalate. 2-Methylmaleate + H2O <=> D-erythro-3-Methylmalate (R03898, EC 4.2.1.35). Catalysed by 3-isopropylmalate/(R)-2-methylmalate dehydratase large subunit: 104086474, 104086475, 104113497; 3-isopropylmalate/(R)-2-methylmalate dehydratase small subunit: 104108560.
(4) D-erythro-3-Methylmalate <=> 2-Oxobutanoate. 2-Oxobutanoate + CO2 + NADH + H+ <=> D-erythro-3-Methylmalate + NAD+ (R00994, EC 1.1.1.85). Catalysed by 3-isopropylmalate dehydrogenase: 104115723.

Reaction sequence 115 (genes listed for only part of it):
(1) D-Galactose <=> alpha-D-Galactose (R10619, EC 5.1.3.3). Catalysed by aldose 1-epimerase: 104089908, 104108096, 104112518, 104115497, 104115498, 104115499, 104115500, 104115501.
(2) alpha-D-Galactose <=> alpha-D-Galactose 1-phosphate. Reaction R01092. No gene is listed for this step.
(3) alpha-D-Galactose 1-phosphate + UDP-glucose <=> UDP-alpha-D-galactose + D-Glucose 1-phosphate. UDP-glucose + alpha-D-Galactose 1-phosphate <=> D-Glucose 1-phosphate + UDP-alpha-D-galactose (R00955, EC 2.7.7.12). Catalysed by UDPglucose--hexose-1-phosphate uridylyltransferase: 104098403.
(4) UDP-alpha-D-galactose <=> UDP-glucose. UDP-glucose <=> UDP-alpha-D-galactose (R00291, EC 5.1.3.2). Catalysed by UDP-glucose 4-epimerase: 104084705, 104096613, 104101039.

Reaction sequence 116 (genes listed for only part of it):
(1) Keratan sulfate <=> (Gal)2 (GlcNAc)2 (S)3. Reaction R07805. No gene is listed for this step.
(2) (Gal)2 (GlcNAc)2 (S)3 <=> (Gal)2 (GlcNAc)2 (S)2. Reaction R07806. No gene is listed for this step.
(3) (Gal)2 (GlcNAc)2 (S)2 <=> (Gal)1 (GlcNAc)2 (S)2. G01977 + H2O <=> G13073 + D-Galactose (R07807, EC 3.2.1.23). Catalysed by beta-galactosidase: 104114898.
(4) (Gal)1 (GlcNAc)2 (S)2 <=> (Gal)1 (GlcNAc)2 (S)1. Reaction R07808. No gene is listed for this step.
(5) (Gal)1 (GlcNAc)2 (S)1 <=> (Gal)1 (GlcNAc)1 (S)1. G13074 + H2O <=> G01391 + N-Acetyl-D-glucosamine (R07809, EC 3.2.1.52). Catalysed by hexosaminidase: 104097975, 104106462, 104121268.
Alternative to steps 4-5: (Gal)1 (GlcNAc)2 (S)2 <=> (Gal)1 (GlcNAc)1 (S)1. G13073 + H2O <=> G01391 + N-Acetyl-D-glucosamine 6-sulfate (R07810, EC 3.2.1.52). Catalysed by hexosaminidase: 104097975, 104106462, 104121268.

Reaction sequence 117 (genes listed for only part of it):
(1) Betaine <=> N,N-Dimethylglycine. Reaction R13016. No gene is listed for this step.
(2) N,N-Dimethylglycine <=> Sarcosine. Reaction R01564 or R01565 or R13028. No gene is listed for this step.
(3) Sarcosine <=> Glycine. Sarcosine + H2O + Oxygen <=> Glycine + Formaldehyde + Hydrogen peroxide (R00610, EC 1.5.3.1). Catalysed by sarcosine oxidase / L-pipecolate oxidase: 104120842.
(4) Glycine <=> L-Serine. Reaction R00945 (104088302, 104093622, 104098257, 104099430, 104100929, 104108859, 104109121, 104109178, 104118614), as in step 6 of reaction sequence 13.
(5) L-Serine <=> Pyruvate. L-Serine <=> Pyruvate + Ammonia (R00220, EC 4.3.1.19). Catalysed by threonine dehydratase: 104087986, 104090034, 104090314.

Name of this pathway: Metabolic pathways - Nicotiana tomentosiformis
KEGG pathway nto01100
